Metabolic pathways - Streptomyces davaonensis (part 3 of 9)
KEGG pathway sdv01100
Organism: Streptomyces davaonensis (Prokaryotes > Bacteria > Actinomycetota > Streptomyces)
Derived from the reference map by orthology, which does not show that the pathway is active here.

## Biotin biosynthesis, pimeloyl-ACP/CoA => biotin (module M00123, complete in this genome)
5. Dethiobiotin <=> Biotin. Dethiobiotin + Sulfur donor + 2 S-Adenosyl-L-methionine + 2 e- + 2 H+ <=> Biotin + 2 L-Methionine + 2 5'-Deoxyadenosine (R01078, EC 2.8.1.6). Catalysed by biotin synthase: bioB (BN159_7342).

## Assimilatory sulfate reduction, sulfate => H2S (module M00176, complete in this genome)
1. Sulfate <=> Adenylyl sulfate. ATP + Sulfate <=> Diphosphate + Adenylyl sulfate (R00529, EC 2.7.7.4). Catalysed by sulfate adenylyltransferase subunit 1: cysNC1 (BN159_2228), cysNC3 (BN159_2446), cysNC5 (BN159_5913); sulfate adenylyltransferase subunit 2: mmcV1 (BN159_2227), mmcV3 (BN159_2445), mmcV5 (BN159_5914).
2. Adenylyl sulfate <=> 3'-Phosphoadenylyl sulfate. ATP + Adenylyl sulfate <=> ADP + 3'-Phosphoadenylyl sulfate (R00509, EC 2.7.1.25). Catalysed by adenylylsulfate kinase: BN159_0765, BN159_2226, cysC2 (BN159_2444), BN159_5915.
3. 3'-Phosphoadenylyl sulfate <=> Sulfite. Thioredoxin + 3'-Phosphoadenylyl sulfate <=> Thioredoxin disulfide + Sulfite + Adenosine 3',5'-bisphosphate (R02021, EC 1.8.4.8). Catalysed by phosphoadenosine phosphosulfate reductase: cysH (BN159_2225).
4. Sulfite <=> Hydrogen sulfide. Hydrogen sulfide + 3 NADP+ + 3 H2O <=> Sulfite + 3 NADPH + 3 H+ (R00858, EC 1.8.1.2). Catalysed by sulfite reductase (NADPH) flavoprotein alpha-component: BN159_0576; anaerobic sulfite reductase subunit B: asrB (BN159_8139). Alternatively: Hydrogen sulfide + 6 Oxidized ferredoxin + 3 H2O <=> Sulfite + 6 Reduced ferredoxin + 6 H+ (R00859, EC 1.8.7.1). Catalysed by sulfite reductase (ferredoxin): sir (BN159_2223).

## Roseoflavin biosynthesis, FMN => roseoflavin (module M00890, complete in this genome)
1. FMN <=> 8-Demethyl-8-formylriboflavin 5'-phosphate. FMN + Oxygen <=> 8-Demethyl-8-formylriboflavin 5'-phosphate + H2O (R11961, EC 2.6.1.114). Catalysed by 8-demethyl-8-aminoriboflavin-5'-phosphate synthase: BN159_7989.
2. 8-Demethyl-8-formylriboflavin 5'-phosphate <=> 8-Carboxy-8-demethylriboflavin 5'-phosphate. 8-Demethyl-8-formylriboflavin 5'-phosphate + H2O + Acceptor <=> 8-Carboxy-8-demethylriboflavin 5'-phosphate + Reduced acceptor (R11962, EC 2.6.1.114). Catalysed by 8-demethyl-8-aminoriboflavin-5'-phosphate synthase: BN159_7989.
3. 8-Carboxy-8-demethylriboflavin 5'-phosphate <=> 8-Amino-8-demethylriboflavin 5'-phosphate. L-Glutamate + 8-Carboxy-8-demethylriboflavin 5'-phosphate + H2O + 2 Acceptor <=> 2-Oxoglutarate + 8-Amino-8-demethylriboflavin 5'-phosphate + CO2 + 2 Reduced acceptor (R11963, EC 2.6.1.114). Catalysed by 8-demethyl-8-aminoriboflavin-5'-phosphate synthase: BN159_7989.
4. 8-Amino-8-demethylriboflavin 5'-phosphate <=> 8-Amino-8-demethylriboflavin. Reaction R12114. No gene is listed for this step.
5. 8-Amino-8-demethylriboflavin <=> 8-Demethyl-8-(methylamino)riboflavin. S-Adenosyl-L-methionine + 8-Amino-8-demethylriboflavin <=> S-Adenosyl-L-homocysteine + 8-Demethyl-8-(methylamino)riboflavin (R11779, EC 2.1.1.343). Catalysed by 8-amino-8-demethylriboflavin N,N-dimethyltransferase: rosA (BN159_8032).
6. 8-Demethyl-8-(methylamino)riboflavin <=> Roseoflavin. S-Adenosyl-L-methionine + 8-Demethyl-8-(methylamino)riboflavin <=> S-Adenosyl-L-homocysteine + Roseoflavin (R11780, EC 2.1.1.343). Catalysed by 8-amino-8-demethylriboflavin N,N-dimethyltransferase: rosA.

## Ornithine-ammonia cycle (module M00978, complete in this genome)
1. Ammonia <=> L-Glutamine. ATP + L-Glutamate + Ammonia <=> ADP + Orthophosphate + L-Glutamine (R00253, EC 6.3.1.2). Catalysed by glutamine synthetase: BN159_1564, glnA1 (BN159_6185), glnII (BN159_6216), glnA3 (BN159_6229), BN159_6970.
2. L-Glutamine <=> Carbamoyl phosphate. 2 ATP + L-Glutamine + HCO3- + H2O <=> 2 ADP + Orthophosphate + L-Glutamate + Carbamoyl phosphate (R00575, EC 6.3.5.5). Catalysed by carbamoyl-phosphate synthase large subunit: carB (BN159_7105); carbamoyl-phosphate synthase small subunit: carA (BN159_7104).
3. Carbamoyl phosphate <=> L-Citrulline. Carbamoyl phosphate + L-Ornithine <=> Orthophosphate + L-Citrulline (R01398, EC 2.1.3.3). Catalysed by ornithine carbamoyltransferase: argF (BN159_2450).
4. L-Citrulline <=> N-(L-Arginino)succinate. ATP + L-Citrulline + L-Aspartate <=> AMP + Diphosphate + N-(L-Arginino)succinate (R01954, EC 6.3.4.5). Catalysed by argininosuccinate synthase: argG (BN159_0822).
5. N-(L-Arginino)succinate <=> L-Arginine. N-(L-Arginino)succinate <=> Fumarate + L-Arginine (R01086, EC 4.3.2.1). Catalysed by argininosuccinate lyase: argH (BN159_7013).
6. L-Arginine <=> CO2 + Ammonia. Reaction R13308. No gene is listed for this step.

## GABA (gamma-Aminobutyrate) shunt (module M00027, complete in this genome)
1. L-Glutamate <=> 4-Aminobutanoate. L-Glutamate <=> 4-Aminobutanoate + CO2 (R00261, EC 4.1.1.15). Catalysed by glutamate decarboxylase: BN159_4069.
2. 4-Aminobutanoate <=> Succinate semialdehyde. 4-Aminobutanoate + 2-Oxoglutarate <=> Succinate semialdehyde + L-Glutamate (R01648, EC 2.6.1.19). Catalysed by 4-aminobutyrate aminotransferase: BN159_1996; 4-aminobutyrate aminotransferase / (S)-3-amino-2-methylpropionate transaminase / 5-aminovalerate transaminase: gabT (BN159_2751).
3. Succinate semialdehyde <=> Succinate. Succinate semialdehyde + NAD+ + H2O <=> Succinate + NADH + H+ (R00713, EC 1.2.1.16). Catalysed by succinate-semialdehyde dehydrogenase / glutarate-semialdehyde dehydrogenase: gabD2 (BN159_3637), gabD1 (BN159_7381). Alternatively: Succinate semialdehyde + NADP+ + H2O <=> Succinate + NADPH + H+ (R00714, EC 1.2.1.16, 1.2.1.79). Catalysed by succinate-semialdehyde dehydrogenase / glutarate-semialdehyde dehydrogenase: gabD2, gabD1.

## Methionine degradation (module M00035, complete in this genome)
1. L-Methionine <=> S-Adenosyl-L-methionine. Orthophosphate + Diphosphate + S-Adenosyl-L-methionine <=> ATP + L-Methionine + H2O (R00177, EC 2.5.1.6). Catalysed by S-adenosylmethionine synthetase: metK (BN159_7112).
2. S-Adenosyl-L-methionine <=> S-Adenosyl-L-homocysteine. S-Adenosyl-L-methionine + DNA cytosine <=> S-Adenosyl-L-homocysteine + 5-Methylcytosine in DNA (R04858, EC 2.1.1.37). Catalysed by DNA (cytosine-5)-methyltransferase 1: BN159_7628.
3. S-Adenosyl-L-homocysteine <=> L-Homocysteine. S-Adenosyl-L-homocysteine + H2O <=> Adenosine + L-Homocysteine (R00192, EC 3.13.2.1). Catalysed by adenosylhomocysteinase: ahcY (BN159_5270).
4. L-Serine + L-Homocysteine <=> L-Cystathionine. L-Serine + L-Homocysteine <=> L-Cystathionine + H2O (R01290, EC 4.2.1.22). Catalysed by cystathionine beta-synthase: cbs (BN159_5202).

## Adenine ribonucleotide biosynthesis, IMP => ADP,ATP (module M00049, complete in this genome)
1. IMP <=> N6-(1,2-Dicarboxyethyl)-AMP. GTP + IMP + L-Aspartate <=> GDP + Orthophosphate + N6-(1,2-Dicarboxyethyl)-AMP (R01135, EC 6.3.4.4). Catalysed by adenylosuccinate synthase: purA (BN159_4199).
2. N6-(1,2-Dicarboxyethyl)-AMP <=> AMP. N6-(1,2-Dicarboxyethyl)-AMP <=> Fumarate + AMP (R01083, EC 4.3.2.2). Catalysed by adenylosuccinate lyase: BN159_7328.
3. AMP <=> ADP. ATP + AMP <=> 2 ADP (R00127, EC 2.7.4.3). Catalysed by adenylate kinase: adk (BN159_3703), BN159_8024.
4. ADP <=> ATP. ATP + NDP <=> ADP + Nucleoside triphosphate (R00331, EC 2.7.4.6). Catalysed by nucleoside-diphosphate kinase: ndk.

## UDP-Glc biosynthesis, Glc => UDP-Glc (module M00549, complete in this genome)
1. alpha-D-Glucose <=> alpha-D-Glucose 6-phosphate. Reaction R01786 (BN159_2040, BN159_4879, glkA, BN159_7842), as in step 1 of module M00001. Alternatively: Reaction R02189 (ppgK), as in step 1 of module M00001.
2. alpha-D-Glucose 6-phosphate <=> D-Glucose 1-phosphate. D-Glucose 1-phosphate <=> alpha-D-Glucose 6-phosphate (R00959, EC 5.4.2.2). Catalysed by phosphoglucomutase: celB3 (BN159_1225).
3. D-Glucose 1-phosphate <=> UDP-glucose. UTP + D-Glucose 1-phosphate <=> Diphosphate + UDP-glucose (R00289, EC 2.7.7.9). Catalysed by UTP--glucose-1-phosphate uridylyltransferase: yngB (BN159_5086).

## Glycine cleavage system (module M00621, complete in this genome)
1. Glycine + Lipoylprotein <=> [Protein]-S8-aminomethyldihydrolipoyllysine + CO2 (R03425, EC 1.4.4.2). Catalysed by glycine cleavage system P protein (glycine dehydrogenase): gcvP (BN159_7216).
2. [Protein]-S8-aminomethyldihydrolipoyllysine + Tetrahydrofolate <=> Dihydrolipoylprotein + 5,10-Methylenetetrahydrofolate + Ammonia (R04125, EC 2.1.2.10). Catalysed by glycine cleavage system T protein (aminomethyltransferase): gcvT (BN159_2934).
3. Dihydrolipoylprotein <=> Lipoylprotein. Dihydrolipoylprotein + NAD+ <=> Lipoylprotein + NADH + H+ (R03815, EC 1.8.1.4). Catalysed by dihydrolipoyl dehydrogenase: lpd, BN159_6251.
4. From the substrate of step 2: Glycine + Tetrahydrofolate <=> Ammonia + 5,10-Methylenetetrahydrofolate. Glycine + Tetrahydrofolate + NAD+ <=> 5,10-Methylenetetrahydrofolate + Ammonia + CO2 + NADH + H+ (R01221, EC 1.4.1.27). Catalysed by glycine cleavage system P protein (glycine dehydrogenase): gcvP; dihydrolipoyl dehydrogenase: lpd, BN159_6251; glycine cleavage system T protein (aminomethyltransferase): gcvT; glycine cleavage system H protein: gcvH (BN159_2935).

## Galactose degradation, Leloir pathway, galactose => alpha-D-glucose-1P (module M00632, complete in this genome)
1. D-Galactose <=> alpha-D-Galactose (R10619, EC 5.1.3.3). Catalysed by aldose 1-epimerase: BN159_4216, mro (BN159_5942), BN159_5961.
2. alpha-D-Galactose <=> alpha-D-Galactose 1-phosphate. ATP + alpha-D-Galactose <=> ADP + alpha-D-Galactose 1-phosphate (R01092, EC 2.7.1.6). Catalysed by galactokinase: galK (BN159_5138).
3. alpha-D-Galactose 1-phosphate + UDP-glucose <=> UDP-alpha-D-galactose + D-Glucose 1-phosphate. UDP-glucose + alpha-D-Galactose 1-phosphate <=> D-Glucose 1-phosphate + UDP-alpha-D-galactose (R00955, EC 2.7.7.12). Catalysed by UDPglucose--hexose-1-phosphate uridylyltransferase: galT (BN159_5136).
4. UDP-alpha-D-galactose <=> UDP-glucose. UDP-glucose <=> UDP-alpha-D-galactose (R00291, EC 5.1.3.2). Catalysed by UDP-glucose 4-epimerase: galE1 (BN159_0694), exoB1 (BN159_1610), BN159_3986, galE3 (BN159_5137), exoB3 (BN159_5299).

## Leucine biosynthesis, 2-oxoisovalerate => 2-oxoisocaproate (module M00432, complete in this genome)
1. 3-Methyl-2-oxobutanoic acid + Acetyl-CoA <=> alpha-Isopropylmalate. alpha-Isopropylmalate + CoA <=> Acetyl-CoA + 3-Methyl-2-oxobutanoic acid + H2O (R01213, EC 2.3.3.13). Catalysed by 2-isopropylmalate synthase: BN159_2869, leuA (BN159_5770).
2. alpha-Isopropylmalate => (2R,3S)-3-Isopropylmalate. alpha-Isopropylmalate <=> 2-Isopropylmaleate + H2O (R03968, EC 4.2.1.33). Catalysed by 3-isopropylmalate/(R)-2-methylmalate dehydratase large subunit: leuC1 (BN159_0640), leuC3 (BN159_2844); 3-isopropylmalate/(R)-2-methylmalate dehydratase small subunit: leuD1 (BN159_0639), leuD3 (BN159_2843). Then: (2R,3S)-3-Isopropylmalate <=> 2-Isopropylmaleate + H2O (R04001, EC 4.2.1.33). Catalysed by 3-isopropylmalate/(R)-2-methylmalate dehydratase large subunit: leuC1, leuC3; 3-isopropylmalate/(R)-2-methylmalate dehydratase small subunit: leuD1, leuD3.
3. (2R,3S)-3-Isopropylmalate <=> 4-Methyl-2-oxopentanoate. (2R,3S)-3-Isopropylmalate + NAD+ <=> (2S)-2-Isopropyl-3-oxosuccinate + NADH + H+ (R04426, EC 1.1.1.85). Catalysed by 3-isopropylmalate dehydrogenase: leuB (BN159_2877). Then: 4-Methyl-2-oxopentanoate + CO2 <=> (2S)-2-Isopropyl-3-oxosuccinate (R01652). Non-enzymatic.

## dTDP-L-Rha biosynthesis, Glc-1P => dTDP-L-Rha (module M00793, complete in this genome)
1. D-Glucose 1-phosphate <=> dTDP-glucose. dTTP + D-Glucose 1-phosphate <=> Diphosphate + dTDP-glucose (R02328, EC 2.7.7.24). Catalysed by glucose-1-phosphate thymidylyltransferase: strD1 (BN159_1025), strD3 (BN159_2354), acbA (BN159_2503).
2. dTDP-glucose <=> dTDP-4-oxo-6-deoxy-D-glucose. dTDP-glucose <=> dTDP-4-oxo-6-deoxy-D-glucose + H2O (R06513, EC 4.2.1.46). Catalysed by dTDP-glucose 4,6-dehydratase: BN159_0692, strE1 (BN159_1024), strE3 (BN159_2353), acbB (BN159_2502).
3. dTDP-4-oxo-6-deoxy-D-glucose <=> dTDP-4-dehydro-beta-L-rhamnose (R06514, EC 5.1.3.13). Catalysed by dTDP-4-dehydrorhamnose 3,5-epimerase: strM (BN159_1019), rmlC (BN159_2504).
4. dTDP-4-dehydro-beta-L-rhamnose <=> dTDP-L-rhamnose. dTDP-L-rhamnose + NADP+ <=> dTDP-4-dehydro-beta-L-rhamnose + NADPH + H+ (R02777, EC 1.1.1.133). Catalysed by dTDP-4-dehydrorhamnose reductase: strL (BN159_1023).

## Lipoic acid biosynthesis, plants and bacteria, octanoyl-ACP => dihydrolipoyl-E2/H (module M00881, complete in this genome)
1. Octanoyl-[acp] <=> [Lipoyl-carrier protein E2]-N6-octanoyl-L-lysine. Octanoyl-[acp] + Lipoyl-carrier protein E2 <=> [Lipoyl-carrier protein E2]-N6-octanoyl-L-lysine + Acyl-carrier protein (R12427, EC 2.3.1.181). Catalysed by lipoyl(octanoyl) transferase: lipB (BN159_6236).
2. [Lipoyl-carrier protein E2]-N6-octanoyl-L-lysine <=> Enzyme N6-(dihydrolipoyl)lysine. [Lipoyl-carrier protein E2]-N6-octanoyl-L-lysine + [Fe-S] cluster scaffold protein carrying a [4Fe-4S]2+ cluster + 2 S-Adenosyl-L-methionine + 2 Reduced [2Fe-2S] ferredoxin + 8 H+ <=> Enzyme N6-(dihydrolipoyl)lysine + [Fe-S] cluster scaffold protein + 2 Hydrogen sulfide + 4 Fe2+ + 2 L-Methionine + 2 5'-Deoxyadenosine + 2 Oxidized [2Fe-2S] ferredoxin (R12423, EC 2.8.1.8). Catalysed by lipoyl synthase: lipA (BN159_6235).
3. From the substrate of step 1: Octanoyl-[acp] <=> [Glycine cleavage system H]-N6-octanoyl-L-lysine. Octanoyl-[acp] + Glycine cleavage system H <=> [Glycine cleavage system H]-N6-octanoyl-L-lysine + Acyl-carrier protein (R12428, EC 2.3.1.181). Catalysed by lipoyl(octanoyl) transferase: lipB.
4. [Glycine cleavage system H]-N6-octanoyl-L-lysine <=> Dihydrolipoylprotein. [Glycine cleavage system H]-N6-octanoyl-L-lysine + [Fe-S] cluster scaffold protein carrying a [4Fe-4S]2+ cluster + 2 S-Adenosyl-L-methionine + 2 Reduced [2Fe-2S] ferredoxin + 8 H+ <=> Dihydrolipoylprotein + [Fe-S] cluster scaffold protein + 2 Hydrogen sulfide + 4 Fe2+ + 2 L-Methionine + 2 5'-Deoxyadenosine + 2 Oxidized [2Fe-2S] ferredoxin (R12424, EC 2.8.1.8). Catalysed by lipoyl synthase: lipA.

## Proline metabolism (module M00972, complete in this genome)
1. L-Ornithine <=> L-Glutamate 5-semialdehyde. L-Ornithine + 2-Oxoglutarate <=> L-Glutamate 5-semialdehyde + L-Glutamate (R00667, EC 2.6.1.13). Catalysed by ornithine--oxo-acid transaminase: BN159_1592, rocD1 (BN159_3575), rocD3 (BN159_7360).
2. L-Glutamate 5-semialdehyde <=> (S)-1-Pyrroline-5-carboxylate. L-Glutamate 5-semialdehyde <=> (S)-1-Pyrroline-5-carboxylate + H2O (R03314). Non-enzymatic.
3. (S)-1-Pyrroline-5-carboxylate <=> L-Proline. L-Proline + NAD+ <=> (S)-1-Pyrroline-5-carboxylate + NADH + H+ (R01248, EC 1.5.1.2). Catalysed by pyrroline-5-carboxylate reductase: proC (BN159_3994). Alternatively: L-Proline + NADP+ <=> (S)-1-Pyrroline-5-carboxylate + NADPH + H+ (R01251, EC 1.5.1.2). Catalysed by pyrroline-5-carboxylate reductase: proC.
4. L-Proline <=> (S)-1-Pyrroline-5-carboxylate. L-Proline + Quinone <=> (S)-1-Pyrroline-5-carboxylate + Hydroquinone (R01253, EC 1.5.5.2). Catalysed by proline dehydrogenase: BN159_2884.

## Serine biosynthesis, glycerate-3P => serine (module M00020, complete in this genome)
1. 3-Phospho-D-glycerate <=> 3-Phosphonooxypyruvate. 3-Phospho-D-glycerate + NAD+ <=> 3-Phosphonooxypyruvate + NADH + H+ (R01513, EC 1.1.1.95). Catalysed by D-3-phosphoglycerate dehydrogenase / 2-oxoglutarate reductase: serA (BN159_2888), BN159_5654.
2. 3-Phosphonooxypyruvate <=> O-Phospho-L-serine. O-Phospho-L-serine + 2-Oxoglutarate <=> 3-Phosphonooxypyruvate + L-Glutamate (R04173, EC 2.6.1.52). Catalysed by phosphoserine aminotransferase: serC (BN159_4932).
3. O-Phospho-L-serine <=> L-Serine. O-Phospho-L-serine + H2O <=> L-Serine + Orthophosphate (R00582, EC 3.1.3.3). Catalysed by phosphoserine phosphatase: BN159_0802, BN159_4563, serB (BN159_6725).

## C10-C20 isoprenoid biosynthesis, bacteria (module M00364, complete in this genome)
1. Dimethylallyl diphosphate + Isopentenyl diphosphate <=> Geranyl diphosphate. Dimethylallyl diphosphate + Isopentenyl diphosphate <=> Diphosphate + Geranyl diphosphate (R01658, EC 2.5.1.1). Catalysed by geranylgeranyl diphosphate synthase, type I: BN159_1598, BN159_3127, BN159_7964, BN159_8277.
2. Geranyl diphosphate + Isopentenyl diphosphate <=> trans,trans-Farnesyl diphosphate. Geranyl diphosphate + Isopentenyl diphosphate <=> Diphosphate + trans,trans-Farnesyl diphosphate (R02003, EC 2.5.1.10). Catalysed by geranylgeranyl diphosphate synthase, type I: BN159_1598, BN159_3127, BN159_7964, BN159_8277.
3. trans,trans-Farnesyl diphosphate + Isopentenyl diphosphate <=> Geranylgeranyl diphosphate. trans,trans-Farnesyl diphosphate + Isopentenyl diphosphate <=> Diphosphate + Geranylgeranyl diphosphate (R02061, EC 2.5.1.29). Catalysed by geranylgeranyl diphosphate synthase, type I: BN159_1598, BN159_3127, BN159_7964, BN159_8277.

## Proline biosynthesis, glutamate => proline (module M00015, complete in this genome)
1. L-Glutamate <=> L-Glutamyl 5-phosphate. ATP + L-Glutamate <=> ADP + L-Glutamyl 5-phosphate (R00239, EC 2.7.2.11). Catalysed by glutamate 5-kinase: proB1 (BN159_2021), proB3 (BN159_5706).
2. L-Glutamyl 5-phosphate <=> L-Glutamate 5-semialdehyde. L-Glutamate 5-semialdehyde + Orthophosphate + NADP+ <=> L-Glutamyl 5-phosphate + NADPH + H+ (R03313, EC 1.2.1.41). Catalysed by glutamate-5-semialdehyde dehydrogenase: proA1 (BN159_2023), proA3 (BN159_5708).
3. L-Glutamate 5-semialdehyde <=> (S)-1-Pyrroline-5-carboxylate. L-Glutamate 5-semialdehyde <=> (S)-1-Pyrroline-5-carboxylate + H2O (R03314). Non-enzymatic.
4. (S)-1-Pyrroline-5-carboxylate <=> L-Proline. Reaction R01251 (proC), as in step 3 of module M00972.

## Betaine biosynthesis, choline => betaine (module M00555, complete in this genome)
1. Choline <=> Betaine aldehyde. Choline + Acceptor <=> Betaine aldehyde + Reduced acceptor (R01025, EC 1.1.99.1). Catalysed by choline dehydrogenase: betA (BN159_7398).
2. Betaine aldehyde <=> Betaine. Betaine aldehyde + NAD+ + H2O <=> Betaine + NADH + 2 H+ (R02565, EC 1.2.1.8). Catalysed by betaine-aldehyde dehydrogenase: prr1 (BN159_2760), prr3 (BN159_2768), gbsA1 (BN159_3585), gbsA3 (BN159_7401). Alternatively: Betaine aldehyde + NADP+ + H2O <=> Betaine + NADPH + 2 H+ (R02566, EC 1.2.1.8). Catalysed by betaine-aldehyde dehydrogenase: prr1, prr3, gbsA1, gbsA3.

## Dissimilatory nitrate reduction, nitrate => ammonia (module M00530, complete in this genome)
1. Nitrate <=> Nitrite. Nitrite + Acceptor + H2O <=> Nitrate + Reduced acceptor (R00798, EC 1.7.99.-). Catalysed by assimilatory nitrate reductase electron transfer subunit: BN159_5840; nitrate reductase / nitrite oxidoreductase, alpha subunit: narG (BN159_1900); nitrate reductase / nitrite oxidoreductase, beta subunit: narH (BN159_1901); assimilatory nitrate reductase catalytic subunit: nasC (BN159_5852); nitrate reductase gamma subunit: narX (BN159_1903). Alternatively: Nitrate + Hydroquinone <=> Nitrite + Quinone + H2O (R09497, EC 1.7.5.1). Catalysed by nitrate reductase / nitrite oxidoreductase, alpha subunit: narG; nitrate reductase / nitrite oxidoreductase, beta subunit: narH; nitrate reductase gamma subunit: narX.
2. Nitrite <=> Ammonia. Ammonia + 3 NAD+ + 2 H2O <=> Nitrite + 3 NADH + 3 H+ (R00787, EC 1.7.1.15). Catalysed by nitrite reductase (NADH) large subunit: nasB (BN159_5839); nitrite reductase (NADH) small subunit: BN159_5838.

## Pyruvate oxidation, pyruvate => acetyl-CoA (module M00307, complete in this genome)
1. Pyruvate + Thiamin diphosphate => 2-(alpha-Hydroxyethyl)thiamine diphosphate. Pyruvate + Thiamin diphosphate <=> 2-(alpha-Hydroxyethyl)thiamine diphosphate + CO2 (R00014, EC 1.2.4.1, 2.2.1.6). Catalysed by pyruvate dehydrogenase E1 component: aceE1 (BN159_5979), aceE3 (BN159_6245); acetolactate synthase I/II/III large subunit: ilvB, BN159_5510; acetolactate synthase I/III small subunit: ilvH.
2. 2-(alpha-Hydroxyethyl)thiamine diphosphate + Enzyme N6-(lipoyl)lysine <=> [Dihydrolipoyllysine-residue acetyltransferase] S-acetyldihydrolipoyllysine + Thiamin diphosphate (R03270, EC 1.2.4.1). Catalysed by pyruvate dehydrogenase E1 component: aceE1, aceE3.
3. [Dihydrolipoyllysine-residue acetyltransferase] S-acetyldihydrolipoyllysine => Acetyl-CoA + Enzyme N6-(dihydrolipoyl)lysine. Acetyl-CoA + Enzyme N6-(dihydrolipoyl)lysine <=> CoA + [Dihydrolipoyllysine-residue acetyltransferase] S-acetyldihydrolipoyllysine (R02569, EC 2.3.1.12). Catalysed by pyruvate dehydrogenase E2 component (dihydrolipoyllysine-residue acetyltransferase): BN159_6250.
Alternative to steps 1-3: Pyruvate <=> Acetyl-CoA. Pyruvate + CoA + NAD+ <=> Acetyl-CoA + CO2 + NADH + H+ (R00209, EC 1.2.1.104). Catalysed by pyruvate dehydrogenase E1 component: aceE1, aceE3; dihydrolipoyl dehydrogenase: lpd, BN159_6251; pyruvate dehydrogenase E2 component (dihydrolipoyllysine-residue acetyltransferase): BN159_6250. Alternatively: 2 Reduced ferredoxin + Acetyl-CoA + CO2 + 2 H+ <=> 2 Oxidized ferredoxin + Pyruvate + CoA (R01196, EC 1.2.7.11). Catalysed by 2-oxoglutarate/2-oxoacid ferredoxin oxidoreductase subunit alpha: korA, BN159_3778; 2-oxoglutarate/2-oxoacid ferredoxin oxidoreductase subunit beta: korB, BN159_3779.
4. Enzyme N6-(dihydrolipoyl)lysine <=> Enzyme N6-(lipoyl)lysine. Reaction R07618 (lpd, BN159_6251), as in step 6 of module M00009.

## Phosphatidylcholine (PC) biosynthesis, PE => PC (module M00091, complete in this genome)
1. Phosphatidylethanolamine <=> Phosphatidyl-N-methylethanolamine. S-Adenosyl-L-methionine + Phosphatidylethanolamine <=> S-Adenosyl-L-homocysteine + Phosphatidyl-N-methylethanolamine (R02056, EC 2.1.1.17). Catalysed by phosphatidylethanolamine/phosphatidyl-N-methylethanolamine N-methyltransferase: BN159_8406.
2. Phosphatidyl-N-methylethanolamine <=> Phosphatidyl-N-dimethylethanolamine. S-Adenosyl-L-methionine + Phosphatidyl-N-methylethanolamine <=> S-Adenosyl-L-homocysteine + Phosphatidyl-N-dimethylethanolamine (R03424, EC 2.1.1.71). Catalysed by phosphatidylethanolamine/phosphatidyl-N-methylethanolamine N-methyltransferase: BN159_8406.
3. Phosphatidyl-N-dimethylethanolamine <=> Phosphatidylcholine. S-Adenosyl-L-methionine + Phosphatidyl-N-dimethylethanolamine <=> S-Adenosyl-L-homocysteine + Phosphatidylcholine (R01320, EC 2.1.1.71). Catalysed by phosphatidylethanolamine/phosphatidyl-N-methylethanolamine N-methyltransferase: BN159_8406.

## Phosphatidylethanolamine (PE) biosynthesis, PA => PS => PE (module M00093, complete in this genome)
1. Phosphatidate <=> CDP-diacylglycerol. CTP + Phosphatidate <=> Diphosphate + CDP-diacylglycerol (R01799, EC 2.7.7.41). Catalysed by phosphatidate cytidylyltransferase: cdsA (BN159_2781).
2. CDP-diacylglycerol <=> Phosphatidylserine. CDP-diacylglycerol + L-Serine <=> CMP + Phosphatidylserine (R01800, EC 2.7.8.8). Catalysed by CDP-diacylglycerol---serine O-phosphatidyltransferase: BN159_1958.
3. Phosphatidylserine <=> Phosphatidylethanolamine. Phosphatidylserine <=> Phosphatidylethanolamine + CO2 (R02055, EC 4.1.1.65). Catalysed by phosphatidylserine decarboxylase: psd (BN159_1957).

## GDP-Man biosynthesis, Fru-6P => GDP-Man (module M01000, complete in this genome)
1. D-Fructose 6-phosphate <=> D-Mannose 6-phosphate. D-Mannose 6-phosphate <=> D-Fructose 6-phosphate (R00772, EC 5.3.1.8). Catalysed by mannose-6-phosphate isomerase: BN159_5267.
2. D-Mannose 6-phosphate <=> D-Mannose 1-phosphate (R01818, EC 5.4.2.8). Catalysed by phosphomannomutase: BN159_3482, BN159_5264; mannose-1-phosphate guanylyltransferase / phosphomannomutase: BN159_7206.
3. D-Mannose 1-phosphate <=> GDP-mannose. GTP + D-Mannose 1-phosphate <=> Diphosphate + GDP-mannose (R00885, EC 2.7.7.13). Catalysed by mannose-1-phosphate guanylyltransferase: BN159_5253; mannose-1-phosphate guanylyltransferase / phosphomannomutase: BN159_7206.

## Polyamine biosynthesis, arginine => ornithine => putrescine (module M00134, complete in this genome)
1. L-Arginine <=> L-Ornithine. L-Arginine + H2O <=> L-Ornithine + Urea (R00551, EC 3.5.3.1). Catalysed by arginase: BN159_3064.
2. L-Ornithine <=> Putrescine. L-Ornithine <=> Putrescine + CO2 (R00670, EC 4.1.1.17). Catalysed by ornithine decarboxylase: BN159_2333.

## Phosphate acetyltransferase-acetate kinase pathway, acetyl-CoA => acetate (module M00579, complete in this genome)
1. Acetyl-CoA <=> Acetyl phosphate. Acetyl-CoA + Orthophosphate <=> CoA + Acetyl phosphate (R00230, EC 2.3.1.8). Catalysed by phosphate acetyltransferase: pta (BN159_2985).
2. Acetyl phosphate <=> Acetate. ATP + Acetate <=> ADP + Acetyl phosphate (R00315, EC 2.7.2.1). Catalysed by acetate kinase: ackA (BN159_2986).

## Reductive citrate cycle (Arnon-Buchanan cycle) (module M00173, partly present)
1. Acetyl-CoA <=> Pyruvate. Reaction R01196 (korA, BN159_3778, korB, BN159_3779), as in the alternative to steps 1-3 of module M00307.
2. Pyruvate <=> Phosphoenolpyruvate. ATP + Pyruvate + Orthophosphate <=> AMP + Phosphoenolpyruvate + Diphosphate (R00206, EC 2.7.9.1). Catalysed by pyruvate, orthophosphate dikinase: ppdK1 (BN159_5828), ppdK3 (BN159_8147).
3. Phosphoenolpyruvate <=> Oxaloacetate. Orthophosphate + Oxaloacetate <=> H2O + Phosphoenolpyruvate + CO2 (R00345, EC 4.1.1.31). Catalysed by phosphoenolpyruvate carboxylase: ppc (BN159_5146).
Alternative to steps 2-3: Pyruvate <=> Oxaloacetate. ATP + Pyruvate + HCO3- <=> ADP + Orthophosphate + Oxaloacetate (R00344, EC 6.4.1.1). Catalysed by pyruvate carboxylase: BN159_1227.
4. Oxaloacetate <=> (S)-Malate. Reaction R00342 (mdh), as in step 10 of module M00009.
5. (S)-Malate <=> Fumarate. Reaction R01082 (fumB, fumC), as in step 9 of module M00009.
6. Fumarate <=> Succinate. Reaction R02164 (BN159_1393, BN159_3303, BN159_1392, BN159_3304, BN159_3548, BN159_1394, BN159_3544, BN159_3545), as in step 8 of module M00009.
7. Succinate <=> Succinyl-CoA. Reaction R00405 (sucD1, sucD3, sucC2, sucC1), as in step 7 of module M00009.
8. Succinyl-CoA <=> 2-Oxoglutarate. Reaction R01197 (korA, BN159_3778, korB, BN159_3779), as in the alternative to steps 4-5 of module M00009.
9. 2-Oxoglutarate <=> Isocitrate. Reaction R00267 (icd), as in step 3 of module M00009.
10. Isocitrate <=> cis-Aconitate. Reaction R01900 (acnA), as in step 2 of module M00009.
11. cis-Aconitate <=> Citrate. Reaction R01325 (acnA), as in step 2 of module M00009.
12. Citrate <=> (3S)-Citryl-CoA. Reaction R01322. No gene is listed for this step.
13. (3S)-Citryl-CoA <=> Oxaloacetate + Acetyl-CoA. Reaction R00354. No gene is listed for this step.

## Cobalamin biosynthesis, anaerobic, uroporphyrinogen III => sirohydrochlorin => cobyrinate a,c-diamide (module M00924, partly present)
1. Uroporphyrinogen III <=> Precorrin 2. Reaction R03194 (BN159_7031, BN159_3977), as in step 6 of module M00846.
2. Precorrin 2 <=> Sirohydrochlorin. Reaction R03947 (BN159_7031), as in step 7 of module M00846.
3. Sirohydrochlorin <=> Cobalt-sirohydrochlorin. Sirohydrochlorin + Cobalt ion <=> Cobalt-sirohydrochlorin + 2 H+ (R05807, EC 4.99.1.3). Catalysed by sirohydrochlorin cobaltochelatase: cbiX (BN159_6661).
4. Cobalt-sirohydrochlorin <=> Cobalt-factor III. Cobalt-sirohydrochlorin + S-Adenosyl-L-methionine <=> Cobalt-factor III + S-Adenosyl-L-homocysteine (R05808, EC 2.1.1.151). Catalysed by precorrin-2/cobalt-factor-2 C20-methyltransferase: BN159_6667.
5. Cobalt-factor III <=> Cobalt-precorrin 4. S-Adenosyl-L-methionine + Cobalt-factor III + Reduced acceptor <=> S-Adenosyl-L-homocysteine + Cobalt-precorrin 4 + Acceptor (R11580, EC 2.1.1.272). Catalysed by cobalt-precorrin 5A hydrolase / cobalt-factor III methyltransferase / precorrin-3B C17-methyltransferase: BN159_6663.
6. Cobalt-precorrin 4 <=> Cobalt-precorrin 5A. Cobalt-precorrin 4 + S-Adenosyl-L-methionine <=> Cobalt-precorrin 5A + S-Adenosyl-L-homocysteine (R05810, EC 2.1.1.271). Catalysed by precorrin-4/cobalt-precorrin-4 C11-methyltransferase: cbiF (BN159_6665).
7. Cobalt-precorrin 5A <=> Cobalt-precorrin 5B. Cobalt-precorrin 5A + H2O <=> Cobalt-precorrin 5B + Acetaldehyde (R07772, EC 3.7.1.12). Catalysed by cobalt-precorrin 5A hydrolase / cobalt-factor III methyltransferase / precorrin-3B C17-methyltransferase: BN159_6663.
8. Cobalt-precorrin 5B <=> Cobalt-precorrin 6. Reaction R07773. No gene is listed for this step.
9. Cobalt-precorrin 6 <=> Cobalt-dihydro-precorrin 6. Cobalt-precorrin 6 + NADH + H+ <=> Cobalt-dihydro-precorrin 6 + NAD+ (R05812, EC 1.3.1.106). Catalysed by precorrin-6A/cobalt-precorrin-6A reductase: cobK (BN159_1554).
10. Cobalt-dihydro-precorrin 6 <=> Cobalt-precorrin 7. Cobalt-dihydro-precorrin 6 + S-Adenosyl-L-methionine <=> Cobalt-precorrin 7 + S-Adenosyl-L-homocysteine + CO2 (R07774, EC 2.1.1.196). Catalysed by precorrin-6B C5,15-methyltransferase / cobalt-precorrin-6B C5,C15-methyltransferase: cobL1 (BN159_6664), BN159_7028.
11. Cobalt-precorrin 7 <=> Cobalt-precorrin 8. Cobalt-precorrin 7 + S-Adenosyl-L-methionine <=> Cobalt-precorrin 8 + S-Adenosyl-L-homocysteine (R07775, EC 2.1.1.289). Catalysed by precorrin-6B C5,15-methyltransferase / cobalt-precorrin-6B C5,C15-methyltransferase: cobL1, BN159_7028.
12. Cobalt-precorrin 8 <=> Cobyrinate (R05814, EC 5.4.99.60). Catalysed by precorrin-8X/cobalt-precorrin-8 methylmutase: BN159_6662.
13. Cobyrinate <=> Cob(II)yrinate a,c diamide. Reaction R05815. No gene is listed for this step.

## Tetrahydrofolate biosynthesis, GTP => THF (module M00126, partly present)
1. GTP <=> Formamidopyrimidine nucleoside triphosphate. GTP + H2O <=> Formamidopyrimidine nucleoside triphosphate (R00428, EC 3.5.4.16). Catalysed by GTP cyclohydrolase IA: folE (BN159_4057).
2. Formamidopyrimidine nucleoside triphosphate <=> 2,5-Diaminopyrimidine nucleoside triphosphate. Formamidopyrimidine nucleoside triphosphate + H2O <=> 2,5-Diaminopyrimidine nucleoside triphosphate + Formate (R05046, EC 3.5.4.16). Catalysed by GTP cyclohydrolase IA: folE.
3. 2,5-Diaminopyrimidine nucleoside triphosphate <=> 2,5-Diamino-6-(5'-triphosphoryl-3',4'-trihydroxy-2'-oxopentyl)-amino-4-oxopyrimidine (R05048, EC 3.5.4.16). Catalysed by GTP cyclohydrolase IA: folE.
4. 2,5-Diamino-6-(5'-triphosphoryl-3',4'-trihydroxy-2'-oxopentyl)-amino-4-oxopyrimidine <=> 7,8-Dihydroneopterin 3'-triphosphate. 7,8-Dihydroneopterin 3'-triphosphate + H2O <=> 2,5-Diamino-6-(5'-triphosphoryl-3',4'-trihydroxy-2'-oxopentyl)-amino-4-oxopyrimidine (R04639, EC 3.5.4.16). Catalysed by GTP cyclohydrolase IA: folE.
5. 7,8-Dihydroneopterin 3'-triphosphate <=> Dihydroneopterin phosphate. Reaction R04638. No gene is listed for this step.
6. Dihydroneopterin phosphate <=> 7,8-Dihydroneopterin. Reaction R04621. No gene is listed for this step.
Alternative to steps 5-6: 7,8-Dihydroneopterin 3'-triphosphate <=> 7,8-Dihydroneopterin. 7,8-Dihydroneopterin 3'-triphosphate + 3 H2O <=> 7,8-Dihydroneopterin + 3 Orthophosphate (R04620, EC 3.1.3.1). Catalysed by alkaline phosphatase D: phoD1 (BN159_5699), phoD3 (BN159_6142), pld (BN159_6375), BN159_7316.
7. 7,8-Dihydroneopterin <=> 6-(Hydroxymethyl)-7,8-dihydropterin. 7,8-Dihydroneopterin <=> Glycolaldehyde + 6-(Hydroxymethyl)-7,8-dihydropterin (R03504, EC 4.1.2.25). Catalysed by 7,8-dihydroneopterin aldolase/epimerase/oxygenase: folB (BN159_4054).
8. 6-(Hydroxymethyl)-7,8-dihydropterin <=> 6-Hydroxymethyl-7,8-dihydropterin diphosphate. ATP + 6-(Hydroxymethyl)-7,8-dihydropterin <=> AMP + 6-Hydroxymethyl-7,8-dihydropterin diphosphate (R03503, EC 2.7.6.3). Catalysed by 2-amino-4-hydroxy-6-hydroxymethyldihydropteridine diphosphokinase: folK (BN159_4055).
9. From the product of step 7: 6-(Hydroxymethyl)-7,8-dihydropterin <=> Dihydropteroate. 6-(Hydroxymethyl)-7,8-dihydropterin + 4-Aminobenzoate <=> Dihydropteroate + H2O (R03066, EC 2.5.1.15). Catalysed by dihydropteroate synthase: folP2 (BN159_3269), folP1 (BN159_4052).
10. From the product of step 8: 6-Hydroxymethyl-7,8-dihydropterin diphosphate <=> Dihydropteroate. 6-Hydroxymethyl-7,8-dihydropterin diphosphate + 4-Aminobenzoate <=> Diphosphate + Dihydropteroate (R03067, EC 2.5.1.15). Catalysed by dihydropteroate synthase: folP2, folP1.
11. Dihydropteroate <=> Dihydrofolate. ATP + Dihydropteroate + L-Glutamate <=> ADP + Orthophosphate + Dihydrofolate (R02237, EC 6.3.2.12, 6.3.2.17). Catalysed by dihydrofolate synthase / folylpolyglutamate synthase: BN159_5678.
12. Dihydrofolate <=> Tetrahydrofolate. Reaction R00936 or R00939. No gene is listed for this step.

## Heme biosynthesis, plants and bacteria, glutamate => heme (module M00121, partly present)
1. L-Glutamate <=> L-Glutamyl-tRNA(Glu). tRNA(Glu) + L-Glutamate + ATP <=> L-Glutamyl-tRNA(Glu) + Diphosphate + AMP (R05578, EC 6.1.1.17). Catalysed by glutamyl-tRNA synthetase: gltX (BN159_2849).
2. L-Glutamyl-tRNA(Glu) <=> (S)-4-Amino-5-oxopentanoate. Reaction R04109 (hemA), as in step 1 of module M00926.
3. (S)-4-Amino-5-oxopentanoate <=> 5-Aminolevulinate. Reaction R02272 (hemL), as in step 2 of module M00926.
4. 5-Aminolevulinate <=> Porphobilinogen. Reaction R00036 (hemB), as in step 3 of module M00926.
5. Porphobilinogen <=> Hydroxymethylbilane. Reaction R00084 (hemC1, BN159_7764, hemC2), as in step 4 of module M00926.
6. Hydroxymethylbilane <=> Uroporphyrinogen III. Reaction R03165 (BN159_5330, BN159_3977), as in step 5 of module M00926.
7. Uroporphyrinogen III <=> Coproporphyrinogen III. Reaction R03197 (hemE), as in step 6 of module M00926.
8. Coproporphyrinogen III <=> Protoporphyrinogen IX. Reaction R03220 or R06895. No gene is listed for this step.
